One subsystem of KBase model GCF_000732945.1, a genome-scale metabolic model of Corynebacterium atypicum: 8 reactions and 5 genes.
The model file names no subsystems; reactions are grouped by the subsystem or pathway that their identifiers have in BiGG, VMH, KEGG or MetaCyc, so a group may be only a fragment of its pathway.

- L-2-Amino-6-oxopimelate => H2O + H+ + tetrahydrodipicolinate in the cytosol. rxn03012 (EC 3.5.99.-), no gene assigned.
- CoA + N-Succinyl-L-2-amino-6-oxopimelate => H2O + Succinyl-CoA + tetrahydrodipicolinate in the cytosol. Succinyl-CoA:2,3,4,5-tetrahydropyridine-2,6-dicarboxylate N-succinyltransferase (EC 2.3.1.117), encoded by CATYP_RS06720.
- H2O + N-Succinyl-L-2,6-diaminopimelate <=> Succinate + LL-2,6-Diaminopimelate in the cytosol. N-Succinyl-LL-2,6-diaminoheptanedioate amidohydrolase (EC 3.5.1.18), encoded by CATYP_RS06700.
- LL-2,6-Diaminopimelate <=> meso-2,6-Diaminopimelate in the cytosol. LL-2,6-Diaminoheptanedioate 2-epimerase (EC 5.1.1.7), encoded by CATYP_RS04270.
- ATP + meso-2,6-Diaminopimelate + UDP-N-acetylmuramoyl-L-alanyl-D-glutamate => ADP + Phosphate + H+ + UDP-N-acetylmuramoyl-L-alanyl-D-gamma-glutamyl-meso-2-6-diaminopimelate in the cytosol. UDP-N-acetylmuramoyl-L-alanyl-D-glutamate:(L)-meso-2,6-diaminoheptanedioate gamma-ligase (ADP-forming) (EC 6.3.2.13), encoded by CATYP_RS07190.
- ATP + Ala-Ala + UDP-N-acetylmuramoyl-L-alanyl-D-gamma-glutamyl-meso-2-6-diaminopimelate => ADP + Phosphate + H+ + UDP-N-acetylmuramoyl-L-alanyl-D-glutamyl-6-carboxy-L-lysyl-D-alanyl- D-alanine in the cytosol. UDP-N-acetylmuramoyl-L-alanyl-D-glutamyl-meso-2,6-diaminoheptanedioate:D-alanyl-D-alanine ligase(ADP-forming) (EC 6.3.2.10, 6.3.2.15), no gene assigned.
- H+ + meso-2,6-Diaminopimelate => CO2 + L-Lysine in the cytosol. meso-2,6-diaminoheptanedioate carboxy-lyase (L-lysine-forming) (EC 4.1.1.20), encoded by CATYP_RS06320.
- NADPH + H+ + Dihydrodipicolinate => NADP + tetrahydrodipicolinate in the cytosol. 2,3,4,5-Tetrahydrodipicolinate:NADP+ oxidoreductase (EC 1.3.1.26), no gene assigned.

Subsystem: Lysine biosynthesis